One subsystem of reconC (resendislab/Modeling_Heterogeneity_Cancer_Metabolism_MICOM), a genome-scale metabolic model of Homo sapiens: 9 reactions and 16 genes.

- dioxygen + myo-inositol → water + proton + D-glucuronate in the cytoplasm. inositol oxygenase (EC 1.13.99.1), encoded by MIOX [HGNC:14522]. PMID 15504367.
- ATP(4-) + 1-phosphatidyl-1D-myo-inositol 3-phosphate(3-) → ADP(3-) + proton + 1-phosphatidyl-1D-myo-inositol 3,5-bisphosphate(5-) in the cytoplasm. phosphatidylinositol 3-phosphate 5-kinase (EC 2.7.1.68), encoded by PIP5K1A [HGNC:8994] or PIP5K1B [HGNC:8995] or PIP5K1C [HGNC:8996]. PMID 10358929. NCD FULLR corresponds to acyl/R groups in texts. NJ changed EC from 2.7.1.149 (pail5p) to 2.7.1.68 (pail4p) - NCD
- water + 1-phosphatidyl-1D-myo-inositol 3,4,5-trisphosphate(7-) → hydrogenphosphate + 1-phosphatidyl-1D-myo-inositol 3,4-bisphosphate(5-) in the cytoplasm. phosphatidylinositol-3,4,5-trisphosphate 5-phosphatase, encoded by SYNJ1 [HGNC:11503] or SYNJ2 [HGNC:11504] or INPP5E [HGNC:21474] or INPP5A [HGNC:6076] or INPP5B [HGNC:6077] or INPP5D [HGNC:6079] or INPPL1 [HGNC:6080] or INPP5J [HGNC:8956]. PMID 10358929.
- ATP(4-) + 1-phosphatidyl-1D-myo-inositol 3,4-bisphosphate(5-) → ADP(3-) + proton + 1-phosphatidyl-1D-myo-inositol 3,4,5-trisphosphate(7-) in the cytoplasm. phosphatidylinositol 3,4-bisphosphate 5-kinase, encoded by PIP5K1A [HGNC:8994] or PIP5K1B [HGNC:8995] or PIP5K1C [HGNC:8996]. PMID 10358929, 1850246, 1851250, 2174884, 8042983.
- water + 1-phosphatidyl-1D-myo-inositol 4,5-bisphosphate → hydrogenphosphate + 1-phosphatidyl-1D-myo-inositol 5-phosphate(3-) + 5 proton in the cytoplasm. phosphatidylinositol-4,5-bisphosphate 4-phosphatase, no gene assigned. PMID 10358929.
- ATP(4-) + 1-phosphatidyl-1D-myo-inositol 5-phosphate(3-) + 4 proton → ADP(3-) + 1-phosphatidyl-1D-myo-inositol 4,5-bisphosphate in the cytoplasm. phosphatidylinositol-5-phosphate 4-kinase (EC 2.7.1.149), encoded by PI4K2A [HGNC:30031] or PI4KA [HGNC:8983] or PI4KB [HGNC:8984]. PMID 10358929, 9211928, 9367159.
- water + 1-phosphatidyl-1D-myo-inositol 4,5-bisphosphate → hydrogenphosphate + 1-phosphatidyl-1D-myo-inositol 4-phosphate(3-) + 5 proton in the cytoplasm. phosphatidylinositol-4,5-bisphosphate 5-phosphatase (EC 3.1.3.36), encoded by SYNJ1 [HGNC:11503] or SYNJ2 [HGNC:11504] or INPP5E [HGNC:21474] or INPP5B [HGNC:6077] or OCRL [HGNC:8108]. PMID 10764818, 12915445, 7721860, 7761412.
- water + 1-phosphatidyl-1D-myo-inositol 4-phosphate(3-) → hydrogenphosphate + 1-phosphatidyl-1D-myo-inositol(1-) in the cytoplasm. phosphatidylinositol-4-phosphate 4-phosphatase, no gene assigned. PMID 2425833.
- ATP(4-) + 1-phosphatidyl-1D-myo-inositol(1-) → ADP(3-) + proton + 1-phosphatidyl-1D-myo-inositol 5-phosphate(3-) in the cytoplasm. phosphatidylinositol 5-kinase, encoded by PIP5K1A [HGNC:8994] or PIP5K1B [HGNC:8995] or PIP5K1C [HGNC:8996]. PMID 10358929, 9660759.

Genes: MIOX, SYNJ1, SYNJ2, INPP5E, INPP5A, INPP5B, INPP5D, INPPL1, INPP5J, PIP5K1A, PIP5K1B, PIP5K1C, OCRL, PI4K2A, PI4KA, PI4KB

Subsystem: Inositol phosphate metabolism